AGORA2 Acinetobacter pittii ANC 3678: Butanoate metabolism
Organism: Acinetobacter pittii ANC 3678
15 reactions and 29 genes.

1. Acetyl-CoA:acetoacetyl-CoA transferase, reversible (ACACCTr), EC 2.8.3.8
   Acetoacetyl-CoA + Acetate <=> Acetoacetate + Acetyl-CoA  (cytosol)
   Genes: F930_RS15860 and unknown gene
   MetaNetX MNXR340

2. (R)-3-Hydroxybutanoate:NAD+ oxidoreductase (BDH), EC 1.1.1.30
   (R)-3-hydroxybutyrate + NAD+ <=> Acetoacetate + H+ + NADH  (cytosol)
   Genes: F930_RS15820
   MetaNetX MNXR943

3. acetoin dehydrogenase complex (ACTNDH), EC 2.3.1.190
   (R)-Acetoin + CoA + NAD+ <=> Acetaldehyde + Acetyl-CoA + H+ + NADH  (cytosol)
   Genes: F930_RS15985 and F930_RS15970 and F930_RS15975 and F930_RS15980
   MetaNetX MNXR9077

4. Acetyl-CoA:butyrate-CoA transferase, reversible (BUTCTr), EC 2.8.3.8
   Acetate + Butanoyl-CoA <=> Acetyl-CoA + Butyrate  (cytosol)
   Genes: unknown gene and F930_RS15860
   MetaNetX MNXR980

5. acyl-CoA dehydrogenase (hexanoyl-CoA) (ACOAD2), EC 1.3.8.1
   H+ + trans-Hex-2-enoyl-CoA + NADH <=> Hexanoyl-CoA (n-C6:0CoA) + NAD+  (cytosol)
   Genes: F930_RS15275
   MetaNetX MNXR413

6. R R butanediol dehydrogenase (BTDD_RR), EC 1.1.1.4
   R R 2 3 Butanediol + NAD+ <=> (R)-Acetoin + H+ + NADH  (cytosol)
   Genes: F930_RS15960
   MetaNetX MNXR79587

7. glutaryl-CoA dehydrogenase (GLUTCOADH2), EC 1.3.8.6
   FAD + glutaryl-CoA(5-) + H+ => crotonoyl-CoA(4-) + CO2 + FADH2  (cytosol)
   Genes: F930_RS21125
   MetaNetX MNXR83034

8. acyl-CoA dehydrogenase (butanoyl-CoA) (ACOAD1), EC 1.3.8.1
   crotonoyl-CoA(4-) + H+ + NADH <=> Butanoyl-CoA + NAD+  (cytosol)
   Genes: F930_RS15275 or (F930_RS19060 or F930_RS10685 or F930_RS16225 or F930_RS17655 or F930_RS06210 or F930_RS13160 or F930_RS12885 or F930_RS17600 or F930_RS13855 or F930_RS22515 or F930_RS22585)
   MetaNetX MNXR410

9. acyl-CoA dehydrogenase (butanoyl-CoA) (ACOAD1fi)
   Butanoyl-CoA + FAD => crotonoyl-CoA(4-) + FADH2  (cytosol)
   Genes: F930_RS17525

10. Hydroxymethylglutaryl-CoA lyase (HMGL), EC 4.1.3.4
   Hydroxymethylglutaryl-CoA => Acetoacetate + Acetyl-CoA  (cytosol)
   Genes: WP_005069912.1 or F930_RS17545
   MetaNetX MNXR2984

11. malate decarboxylating oxidoreductase (decarboxylating) (MALDDH), EC 1.1.1.83
   D-Malate + NAD+ => CO2 + NADH + Pyruvate  (cytosol)
   Genes: F930_RS20370 and F930_RS20370
   MetaNetX MNXR3382

12. acetoacetyl-CoA reductase reversible (PHPB2i)
   Acetoacetyl-CoA + H+ + NADPH => (S)-3-hydroxybutanoyl-CoA(4-) + NADP+  (cytosol)
   Genes: F930_RS17615 or F930_RS17615

13. (S)-3-Hydroxybutanoyl-coa[c] 3-epimerase (3HBCOAE), EC 5.1.2.3
   (S)-3-hydroxybutanoyl-CoA(4-) <=> (R)-3-hydroxybutanoyl-CoA(4-)  (cytosol)
   Genes: (F930_RS06840 or F930_RS05020) or (F930_RS06840 or F930_RS05020)
   MetaNetX MNXR6494

14. (S,S)-Butane-2,3-diol:NAD+ oxidoreductase (SBTDOX), EC 1.1.1.76
   (S,S)-2,3-Butanediol + NAD+ <=> (S)-Acetoin + H+ + NADH  (cytosol)
   Genes: F930_RS15960 or F930_RS15965
   MetaNetX MNXR7182

15. succinate-semialdehyde dehydrogenase (NAD), reversible (SSALxr), EC 1.2.1.16, 1.2.1.24
   H2O + NAD+ + Succinic semialdehyde <=> 2 H+ + NADH + Succinate  (cytosol)
   Genes: WP_005071922.1
   MetaNetX MNXR4909

Genes: F930_RS06840, F930_RS05020, F930_RS15860, F930_RS15275, F930_RS19060, F930_RS10685, F930_RS16225, F930_RS17655, F930_RS06210, F930_RS13160, F930_RS12885, F930_RS17600, F930_RS13855, F930_RS22515, F930_RS22585, F930_RS17525, F930_RS15985, F930_RS15970, F930_RS15975, F930_RS15980, F930_RS15820, F930_RS15960, F930_RS21125, WP_005069912.1, F930_RS17545, F930_RS20370, F930_RS17615, F930_RS15965, WP_005071922.1